Photosynthesis in an organism or community that the file does not name
Subsystem of ModelinRefCondition_pre4 (SystemsBioinformatics/cbmpy), a genome-scale metabolic model of an organism or community that the file does not name. It holds 11 reactions.
The model file names no subsystems; reactions are grouped by the subsystem or pathway that their identifiers have in BiGG, VMH, KEGG or MetaCyc, so a group may be only a fragment of its pathway.

reaction | equation | compartment | EC | gene rule | PMID
Mehler reaction | H+ + 0.5 O2 + NADPH -> H2O + NADP+ | cytosol | 1.6.3.2 | - | -
photosystem I (ferrocytochrome) | 2 Ferrocytochrome c6 [thylakoid lumen] + 2 Oxidized ferredoxin [cytosol] + 2 Photon [cytosol] -> 2 Ferricytochrome c6 [thylakoid lumen] + 2 Reduced ferredoxin [cytosol] | several | - | - | -
ferredoxin---NADP+ reductase | H+ + NADP+ + 2 Reduced ferredoxin <-> NADPH + 2 Oxidized ferredoxin | cytosol | 1.18.1.2 | - | -
photosystem I (plastocyanin) | 2 Plastocyanin(Cu+) [thylakoid lumen] + 2 Oxidized ferredoxin [cytosol] + 2 Photon [cytosol] -> 2 Plastocyanin(Cu2+) [thylakoid lumen] + 2 Reduced ferredoxin [cytosol] | several | - | - | -
Cyclic Electron Flow | 2 H+ [cytosol] + Plastoquinone [thylakoid lumen] + 2 Reduced ferredoxin [cytosol] -> Plastoquinol [thylakoid lumen] + 2 Oxidized ferredoxin [cytosol] | several | - | - | -
cytochrome oxidase bd (plastocianine-8_ 2 protons) (lumen) | Plastoquinol + 0.5 O2 -> Plastoquinone + H2O | thylakoid lumen | - | - | -
photosystem II | 2 H+ [cytosol] + Plastoquinone [thylakoid lumen] + H2O [thylakoid lumen] + 2 Photon [cytosol] -> 2 H+ [thylakoid lumen] + Plastoquinol [thylakoid lumen] + 0.5 O2 [thylakoid lumen] | several | - | - | -
cytochrome b6/f complex | 2 H+ [cytosol] + Plastoquinol [thylakoid lumen] + 2 Plastocyanin(Cu2+) [thylakoid lumen] -> 4 H+ [thylakoid lumen] + Plastoquinone [thylakoid lumen] + 2 Plastocyanin(Cu+) [thylakoid lumen] | several | - | - | -
cytochrome c oxidase, synechocystis (2 protons) | 4 H+ [cytosol] + 2 Plastocyanin(Cu+) [thylakoid lumen] + 0.5 O2 [thylakoid lumen] -> 2 H+ [thylakoid lumen] + 2 Plastocyanin(Cu2+) [thylakoid lumen] + H2O [thylakoid lumen] | several | - | - | -
cytochrome b6/f complex | 2 H+ [cytosol] + 2 Ferricytochrome c6 [thylakoid lumen] + Plastoquinol [thylakoid lumen] -> 4 H+ [thylakoid lumen] + 2 Ferrocytochrome c6 [thylakoid lumen] + Plastoquinone [thylakoid lumen] | several | - | - | -
cytochrome c oxidase, synechocystis (2 protons) | 4 H+ [cytosol] + 2 Ferrocytochrome c6 [thylakoid lumen] + 0.5 O2 [thylakoid lumen] -> 2 H+ [thylakoid lumen] + 2 Ferricytochrome c6 [thylakoid lumen] + H2O [thylakoid lumen] | several | - | - | -